Biotin metabolism in Campylobacter coli
Subsystem of 195.3313 (emmamglass/PATHGENN), a genome-scale metabolic model of Campylobacter coli. It holds 7 reactions and 7 genes.
The model file names no subsystems; reactions are grouped by the subsystem or pathway that their identifiers have in BiGG, VMH, KEGG or MetaCyc, so a group may be only a fragment of its pathway.
Identifiers like wgl:WIGMOR_0304 are KEGG genes, often of other species, which seem to stand in for this genome's matching genes.

1. S-Adenosyl-L-Methionine:Malonyl-Coa O-Methyltransferase, EC 2.1.1.197
   Malonyl-CoA + S-Adenosyl-L-methionine <-> Malonyl-CoA methyl ester + S-Adenosyl-homocysteine  (cytosol)
   Genes: wgl:WIGMOR_0304 or ccc:G157_07145

2. Biotin:CoA ligase (AMP-forming), EC 6.2.1.11, 6.3.4.10, 6.3.4.11
   BIOT + ATP -> Biotinyl-5-AMP + PPi  (cytosol)
   Genes: ccc:G157_08195

3. Biotinyl-5'-AMP:apo-[carboxylase] ligase (AMP-forming), EC 6.3.4.10, 6.3.4.11, 6.3.4.15
   Apo-[carboxylase] + Biotinyl-5-AMP <-> AMP + 2 H+ + Holo-[carboxylase]  (cytosol)
   Genes: ccc:G157_08195

4. 6-Carboxyhexanoyl-Coa:L-Alanine C-Carboxyhexanoyltransferase (Decarboxylating), EC 2.3.1.47
   Pimeloyl-CoA + L-Alanine + H+ <-> 8-Amino-7-oxononanoate + CoA + CO2  (cytosol)
   Genes: ccq:N149_0302

5. 7,8-diaminonanoate transaminase, EC 2.6.1.62
   8-Amino-7-oxononanoate + S-Adenosyl-L-methionine <-> S-Adenosyl-4-methylthio-2-oxobutanoate + 7-8-Diaminononanoate  (cytosol)
   Genes: ccc:G157_07130

6. 7,8-Diaminononanoate:carbon-dioxide cyclo-ligase, EC 6.3.3.3
   7-8-Diaminononanoate + ATP + CO2 -> Dethiobiotin + ADP + Phosphate + 3 H+  (cytosol)
   Genes: cje:Cj0308c

7. Pimelyl-[Acyl-Carrier Protein] Methyl Ester Hydrolase, EC 3.1.1.85
   O-[S-(6-methoxycarbonylhexanoyl)pantetheine-4'-phosphoryl]-L-serine(1-) residue + H2O <-> 7-Hydroxy-7-oxoheptanoyl-[acyl-carrier protein] + Methanol  (cytosol)
   Genes: ccc:G157_07140